One subsystem of Model Exported from COBRA Toolbox (rangel10/tesis-repo), a genome-scale metabolic model of Saccharomyces cerevisiae S288C: 18 reactions and 21 genes.

reaction | equation | compartment | EC | gene rule | PMID
Acetyl CoA synthetase | Acetate + ATP + CoA => Acetyl-CoA + AMP + Diphosphate | peroxisome | 6.2.1.1 | ACS1 [YAL054C] | -
Alcohol dehydrogenase  reverse rxn  acetaldehyde   ethanol   mitochondrial | Acetaldehyde + H+ + NADH => Ethanol + NAD+ | mitochondrion | 1.1.1.1, 1.1.1.71 | ADH3 [YMR083W] | -
Aldehyde dehydrogenase  acetylaldehyde  NAD   mitochondrial | Acetaldehyde + H2O + NAD+ => Acetate + 2 H+ + NADH | mitochondrion | 1.2.1.3, 1.2.1.5 | ALD4 [YOR374W] | -
Acetyl CoA synthetase | Acetate + ATP + CoA => Acetyl-CoA + AMP + Diphosphate | mitochondrion | 6.2.1.1 | ACS1 [YAL054C] | -
Acetyl CoA hydrolase  mitochondrial  irreversible | Acetyl-CoA + H2O => Acetate + CoA + H+ | mitochondrion | 3.1.2.1 | ACH1 [YBL015W] | -
Homocitrate synthase | Acetyl-CoA + 2-Oxoglutarate + H2O => CoA + H+ + 2 Hydroxybutane 1 2 4 tricarboxylate | mitochondrion | - | - | -
Aldehyde dehydrogenase  acetylaldehyde  NADP   mitochondrial | Acetaldehyde + H2O + NADP+ => Acetate + 2 H+ + NADPH | mitochondrion | 1.2.1.-, 1.2.1.4, 1.2.1.5 | ALD5 [YER073W] or ALD4 [YOR374W] | -
D lactate dehydrogenase  mitochondrial | 2 Ferricytochrome c C42H52FeN8O6S2 + D-Lactate => 2 Ferrocytochrome c C42H53FeN8O6S2 + Pyruvate | mitochondrion | - | (CYC1 [YJR048W] and DLD2 [YDL178W]) or (CYC7 [YEL039C] and DLD2 [YDL178W]) | -
Formaldehyde dehydrogenase | Formaldehyde + Reduced glutathione + NAD+ <=> S-Formylglutathione + H+ + NADH | cytoplasm | 1.1.1.284, 1.2.1.1 | SFA1 [YDL168W] | -
Homocitrate synthase | Acetyl-CoA + 2-Oxoglutarate + H2O => CoA + H+ + 2 Hydroxybutane 1 2 4 tricarboxylate | nucleus | - | LYS21 [YDL131W] or LYS20 [YDL182W] | -
L Lactate dehydrogenase  cytosolicmitochondrial | 2 Ferricytochrome c C42H52FeN8O6S2 [mitochondrion] + L-Lactate [cytoplasm] => 2 Ferrocytochrome c C42H53FeN8O6S2 [mitochondrion] + Pyruvate [cytoplasm] | several | - | (CYB2 [YML054C] and CYC7 [YEL039C]) or (CYB2 [YML054C] and CYC1 [YJR048W]) | -
Pyruvate decarboxylase | H+ + Pyruvate => Acetaldehyde + CO2 | cytoplasm | 4.1.1.1 | PDC6 [YGR087C] or PDC5 [YLR134W] or PDC1 [YLR044C] | -
Alcohol dehydrogenase  reverse rxn  acetaldehyde   ethanol | Acetaldehyde + H+ + NADH => Ethanol + NAD+ | cytoplasm | 1.1.1.1, 1.1.1.71 | ADH1 [YOL086C] or ADH4 [YGL256W] or ADH5 [YBR145W] | -
Alcohol dehydrogenase (ethanol) | Ethanol + NAD+ => Acetaldehyde + H+ + NADH | cytoplasm | 1.1.1.1, 1.1.1.71 | ADH2 [YMR303C] | -
Alcohol dehydrogenase (ethanol) | Ethanol + NAD+ <=> Acetaldehyde + H+ + NADH | cytoplasm | 1.1.1.1, 1.1.1.71 | SFA1 [YDL168W] | -
Aldehyde dehydrogenase (acetaldehyde, NADP) | Acetaldehyde + H2O + NADP+ => Acetate + 2 H+ + NADPH | cytoplasm | 1.2.1.-, 1.2.1.4, 1.2.1.5 | ALD6 [YPL061W] | -
Acetyl-CoA synthetase | Acetate + ATP + CoA => Acetyl-CoA + AMP + Diphosphate | cytoplasm | 6.2.1.1 | ACS2 [YLR153C] | -
Pyruvate decarboxylase  acetoin forming | Acetaldehyde + H+ + Pyruvate => R Acetoin + CO2 | cytoplasm | - | PDC1 [YLR044C] or PDC6 [YGR087C] or PDC5 [YLR134W] | -

Subsystem: Pyruvate Metabolism